# Cardiolipin Biosynthesis CL(22:6(4Z,7Z,10Z,13Z,16Z,19Z)/18:0/20:3(11Z,14Z,17Z)/18:1(9Z)) (SMP0696302)

Organism: Rattus norvegicus
Category: Metabolite Pathway / Metabolic

## Summary
Cardiolipin (CL) is an important component of the inner mitochondrial membrane where it constitutes about 20% of the total lipid composition. It is essential for the optimal function of numerous enzymes that are involved in mitochondrial energy metabolism (Wikipedia). Cardiolipin biosynthesis occurs mainly in the mitochondria, but there also exists an alternative synthesis route for CDP-diacylglycerol that takes place in the endoplasmic reticulum. This second route may supplement this pathway. All membrane-localized enzymes are coloured dark green in the image. First, dihydroxyacetone phosphate (or glycerone phosphate) from glycolysis is used by the cytosolic enzyme glycerol-3-phosphate dehydrogenase [NAD(+)] to synthesize sn-glycerol 3-phosphate. Second, the mitochondrial outer membrane enzyme glycerol-3-phosphate acyltransferase esterifies an acyl-group to the sn-1 position of sn-glycerol 3-phosphate to form 1-acyl-sn-glycerol 3-phosphate (lysophosphatidic acid or LPA). Third, the enzyme 1-acyl-sn-glycerol-3-phosphate acyltransferase converts LPA into phosphatidic acid (PA or 1,2-diacyl-sn-glycerol 3-phosphate) by esterifying an acyl-group to the sn-2 position of the glycerol backbone. PA is then transferred to the inner mitochondrial membrane to continue cardiolipin synthesis. Fourth, magnesium-dependent phosphatidate cytidylyltransferase catalyzes the conversion of PA into CDP-diacylglycerol. Fifth, CDP-diacylglycerol--glycerol-3-phosphate 3-phosphatidyltransferase synthesizes phosphatidylglycerophosphate (PGP). Sixth, phosphatidylglycerophosphatase and protein-tyrosine phosphatase dephosphorylates PGP to form phosphatidylglycerol (PG). Last, cardiolipin synthase catalyzes the synthesis of cardiolipin by transferring a phosphatidyl group from a second CDP-diacylglycerol to PG. It requires a divalent metal cation cofactor.

## References
PMID 15057822, PMID 22673903, PMID 15489334, PMID 15632090